Latilactobacillus_curvatus_ELA214062__testmultiplegenomes.RAST.fbamodel (TheMEMOLab/SalmonMicrobialGenomeAtlas_SMGA): Glycolysis / Gluconeogenesis
Organism: Latilactobacillus curvatus
16 reactions and 21 genes.
The model file names no subsystems; reactions are grouped by the subsystem or pathway that their identifiers have in BiGG, VMH, KEGG or MetaCyc, so a group may be only a fragment of its pathway.

1. D-Glyceraldehyde-3-phosphate:NAD+ oxidoreductase(phosphorylating), EC 1.2.1.12, 1.2.1.59
   NAD + Phosphate + Glyceraldehyde3-phosphate <-> NADH + H+ + 1,3-Bisphospho-D-glycerate  (cytosol_0)
   Genes: Latilactobacillus_curvatus_ELA214062__testmultiplegenomes.RAST.CDS.472

2. ATP:3-phospho-D-glycerate 1-phosphotransferase, EC 2.7.2.3
   ATP + 3-Phosphoglycerate <-> ADP + 1,3-Bisphospho-D-glycerate  (cytosol_0)
   Genes: Latilactobacillus_curvatus_ELA214062__testmultiplegenomes.RAST.CDS.471

3. (S)-Lactate:NAD+ oxidoreductase, EC 1.1.1.27
   NAD + L-Lactate <-> NADH + Pyruvate + H+  (cytosol_0)
   Genes: Latilactobacillus_curvatus_ELA214062__testmultiplegenomes.RAST.CDS.1637

4. pyruvate thiamin diphosphate acetaldehydetransferase decarboxylating, EC 1.2.4.1, 2.2.1.6, 4.1.1.1
   Pyruvate + TPP + H+ -> CO2 + 2-Hydroxyethyl-ThPP  (cytosol_0)
   Genes: Latilactobacillus_curvatus_ELA214062__testmultiplegenomes.RAST.CDS.536 or (Latilactobacillus_curvatus_ELA214062__testmultiplegenomes.RAST.CDS.1335 and Latilactobacillus_curvatus_ELA214062__testmultiplegenomes.RAST.CDS.1336)

5. 2-(alpha-Hydroxyethyl)thiamine diphosphate:lipoamide, EC 1.2.4.1
   Lipoamide + 2-Hydroxyethyl-ThPP -> TPP + S-Acetyldihydrolipoamide  (cytosol_0)
   Genes: Latilactobacillus_curvatus_ELA214062__testmultiplegenomes.RAST.CDS.1335 and Latilactobacillus_curvatus_ELA214062__testmultiplegenomes.RAST.CDS.1336

6. acetyl-CoA:enzyme N6-(dihydrolipoyl)lysine S-acetyltransferase, EC 2.3.1.12
   CoA + S-Acetyldihydrolipoamide -> Acetyl-CoA + Dihydrolipoamide  (cytosol_0)
   Genes: Latilactobacillus_curvatus_ELA214062__testmultiplegenomes.RAST.CDS.1334

7. D glyceraldehyde 3 phosphate aldose ketose isomerase, EC 5.3.1.1
   Glyceraldehyde3-phosphate <-> Glycerone-phosphate  (cytosol_0)
   Genes: Latilactobacillus_curvatus_ELA214062__testmultiplegenomes.RAST.CDS.470

8. 2-Phospho-D-glycerate 2,3-phosphomutase, EC 5.4.2.1, 5.4.2.11, 5.4.2.12
   2-Phospho-D-glycerate <-> 3-Phosphoglycerate  (cytosol_0)
   Genes: Latilactobacillus_curvatus_ELA214062__testmultiplegenomes.RAST.CDS.1677 or Latilactobacillus_curvatus_ELA214062__testmultiplegenomes.RAST.CDS.1162

9. Ethanol:NAD+ oxidoreductase, EC 1.1.1.1, 1.1.1.71
   NAD + Ethanol <-> NADH + H+ + Acetaldehyde  (cytosol_0)
   Genes: Latilactobacillus_curvatus_ELA214062__testmultiplegenomes.RAST.CDS.214 or Latilactobacillus_curvatus_ELA214062__testmultiplegenomes.RAST.CDS.477 or Latilactobacillus_curvatus_ELA214062__testmultiplegenomes.RAST.CDS.1575 or Latilactobacillus_curvatus_ELA214062__testmultiplegenomes.RAST.CDS.1574

10. 2 phospho D glycerate hydro lyase phosphoenolpyruvate forming, EC 4.2.1.11
   2-Phospho-D-glycerate <-> H2O + Phosphoenolpyruvate  (cytosol_0)
   Genes: Latilactobacillus_curvatus_ELA214062__testmultiplegenomes.RAST.CDS.469

11. ATP pyruvate 2 O phosphotransferase, EC 2.7.1.40
   ADP + Phosphoenolpyruvate + H+ -> ATP + Pyruvate  (cytosol_0)
   Genes: Latilactobacillus_curvatus_ELA214062__testmultiplegenomes.RAST.CDS.583

12. Salicin 6-phosphate glucohydrolase, EC 3.2.1.86
   H2O + Salicin-6P -> beta-D-Glucose 6-phosphate + Saligenin  (cytosol_0)
   Genes: Latilactobacillus_curvatus_ELA214062__testmultiplegenomes.RAST.CDS.1604 or Latilactobacillus_curvatus_ELA214062__testmultiplegenomes.RAST.CDS.132 or Latilactobacillus_curvatus_ELA214062__testmultiplegenomes.RAST.CDS.920

13. beta-D-Glucose 6-phosphate ketol-isomerase, EC 5.3.1.9
   beta-D-Glucose 6-phosphate <-> D-fructose-6-phosphate  (cytosol_0)
   Genes: Latilactobacillus_curvatus_ELA214062__testmultiplegenomes.RAST.CDS.1039

14. Arbutin 6-phosphate glucohydrolase, EC 3.2.1.86
   H2O + Arbutin-6P -> Quinol + beta-D-Glucose 6-phosphate  (cytosol_0)
   Genes: Latilactobacillus_curvatus_ELA214062__testmultiplegenomes.RAST.CDS.132 or Latilactobacillus_curvatus_ELA214062__testmultiplegenomes.RAST.CDS.1604 or Latilactobacillus_curvatus_ELA214062__testmultiplegenomes.RAST.CDS.920

15. D glucose 1 epimerase, EC 5.1.3.3
   D-Glucose <-> beta-D-Glucose  (cytosol_0)
   Genes: Latilactobacillus_curvatus_ELA214062__testmultiplegenomes.RAST.CDS.1833

16. alpha-D-Glucose 1-phosphate 1,6-phosphomutase, EC 5.4.2.2, 5.4.2.5
   D-glucose-6-phosphate -> Glucose-1-phosphate  (cytosol_0)
   Genes: unknown gene

Genes: Latilactobacillus_curvatus_ELA214062__testmultiplegenomes.RAST.CDS.1335, Latilactobacillus_curvatus_ELA214062__testmultiplegenomes.RAST.CDS.1336, Latilactobacillus_curvatus_ELA214062__testmultiplegenomes.RAST.CDS.583, Latilactobacillus_curvatus_ELA214062__testmultiplegenomes.RAST.CDS.472, Latilactobacillus_curvatus_ELA214062__testmultiplegenomes.RAST.CDS.1039, Latilactobacillus_curvatus_ELA214062__testmultiplegenomes.RAST.CDS.1637, Latilactobacillus_curvatus_ELA214062__testmultiplegenomes.RAST.CDS.470, Latilactobacillus_curvatus_ELA214062__testmultiplegenomes.RAST.CDS.1334, Latilactobacillus_curvatus_ELA214062__testmultiplegenomes.RAST.CDS.471, Latilactobacillus_curvatus_ELA214062__testmultiplegenomes.RAST.CDS.1677, Latilactobacillus_curvatus_ELA214062__testmultiplegenomes.RAST.CDS.1162, Latilactobacillus_curvatus_ELA214062__testmultiplegenomes.RAST.CDS.214, Latilactobacillus_curvatus_ELA214062__testmultiplegenomes.RAST.CDS.477, Latilactobacillus_curvatus_ELA214062__testmultiplegenomes.RAST.CDS.1575, Latilactobacillus_curvatus_ELA214062__testmultiplegenomes.RAST.CDS.1574, Latilactobacillus_curvatus_ELA214062__testmultiplegenomes.RAST.CDS.536, Latilactobacillus_curvatus_ELA214062__testmultiplegenomes.RAST.CDS.469, Latilactobacillus_curvatus_ELA214062__testmultiplegenomes.RAST.CDS.1604, Latilactobacillus_curvatus_ELA214062__testmultiplegenomes.RAST.CDS.132, Latilactobacillus_curvatus_ELA214062__testmultiplegenomes.RAST.CDS.920, Latilactobacillus_curvatus_ELA214062__testmultiplegenomes.RAST.CDS.1833